One subsystem of AGORA 1.03 Prevotella intermedia 17, a genome-scale metabolic model of Prevotella intermedia 17: 24 reactions and 26 genes.

1. Acetyl Coenzyme A Synthetase, EC 6.2.1.1
   acetate + ATP + Coenzyme A => Acetyl-CoA + AMP + Diphosphate  (cytosol)

2. Enolase, EC 4.2.1.11
   D-Glycerate 2-phosphate <=> Water + Phosphoenolpyruvate  (cytosol)
   Genes: 246198.10.peg.2231

3. Pyruvate Kinase, EC 2.7.1.40
   ADP + proton + Phosphoenolpyruvate => ATP + pyruvate  (cytosol)
   Genes: g.26179.CDS.1801

4. Pyruvate,phosphate dikinase., EC 2.7.9.1
   ATP + hydrogenphosphate + pyruvate => AMP + proton + Phosphoenolpyruvate + Diphosphate  (cytosol)
   Genes: g.26179.CDS.1374

5. aldose 1-epimerase (glucose), reversible
   beta D-glucose <=> D-glucose  (cytosol)
   Genes: g.26179.CDS.2019

6. Hexokinase (D-Glucose:ATP), EC 2.7.1.1, 2.7.1.2
   ATP + D-glucose => ADP + D-Glucose 6-phosphate + proton  (cytosol)
   Genes: 246198.10.peg.2121

7. alpha-D-Glucose 6-phosphate ketol-isomerase, EC 5.1.3.15, 5.3.1.9
   D-Glucose 6-phosphate <=> beta-D-glucose 6-phosphate  (cytosol)
   Genes: g.26179.CDS.1677

8. beta-D-Glucose 6-phosphate ketol-isomerase, EC 5.3.1.9
   beta-D-glucose 6-phosphate <=> D-Fructose 6-phosphate  (cytosol)
   Genes: g.26179.CDS.1677

9. Phosphofructokinase, EC 2.7.1.11
   ATP + D-Fructose 6-phosphate => ADP + D-Fructose 1,6-bisphosphate + proton  (cytosol)
   Genes: 246198.10.peg.2160

10. Fructose-Bisphosphate Aldolase, EC 4.1.2.13
   D-Fructose 1,6-bisphosphate <=> Dihydroxyacetone phosphate + Glyceraldehyde 3-phosphate  (cytosol)
   Genes: 246198.10.peg.1500

11. Triose-Phosphate Isomerase, EC 5.3.1.1
   Dihydroxyacetone phosphate <=> Glyceraldehyde 3-phosphate  (cytosol)
   Genes: 246198.10.peg.2340

12. Glyceraldehyde-3-Phosphate Dehydrogenase, EC 1.2.1.12, 1.2.1.59
   Glyceraldehyde 3-phosphate + Nicotinamide adenine dinucleotide + hydrogenphosphate <=> 3-Phospho-D-glyceroyl phosphate + proton + Nicotinamide adenine dinucleotide - reduced  (cytosol)
   Genes: 246198.10.peg.1738

13. Diphosphoglyceromutase, EC 5.4.2.4
   3-Phospho-D-glyceroyl phosphate <=> 2,3-bisphosphonato-D-glycerate(5-) + proton  (cytosol)
   Genes: g.26179.CDS.1439 or g.26179.CDS.577

14. Phosphoglycerate Kinase, EC 2.7.2.3
   3-Phospho-D-glycerate + ATP <=> 3-Phospho-D-glyceroyl phosphate + ADP  (cytosol)
   Genes: 246198.10.peg.1514

15. Fructose-Bisphosphatase, EC 3.1.3.11
   D-Fructose 1,6-bisphosphate + Water => D-Fructose 6-phosphate + hydrogenphosphate  (cytosol)
   Genes: 246198.10.peg.1937

16. Pyrophosphate--fructose 6-phosphate 1-phosphotransferase, beta subunit (EC 2.7.1.90)
   D-Fructose 6-phosphate + Diphosphate => D-Fructose 1,6-bisphosphate + proton + hydrogenphosphate  (cytosol)
   Genes: 246198.10.peg.1826

17. Glucose-6-Phosphate Isomerase, EC 5.3.1.9
   D-Glucose 6-phosphate <=> D-Fructose 6-phosphate  (cytosol)
   Genes: 246198.10.peg.1555

18. phosphoglucomutase
   beta D-Glucose 1-phosphate <=> beta-D-glucose 6-phosphate  (cytosol)
   Genes: ((g.26179.CDS.1279)) or ((g.26179.CDS.1279))

19. Phosphoglucomutase, EC 5.4.2.2, 5.4.2.5, 5.4.2.8
   D-Glucose 1-phosphate <=> D-Glucose 6-phosphate  (cytosol)
   Genes: ((g.26179.CDS.130)) or ((g.26179.CDS.1279))

20. ATPD-glucose 6-phosphotransferase
   ATP + beta D-glucose => ADP + beta-D-glucose 6-phosphate + proton  (cytosol)
   Genes: g.26179.CDS.2287

21. pyruvate dehydrogenase (dihydrolipoamide dehydrogenase)
   dihydrolipoamide + Nicotinamide adenine dinucleotide => proton + lipoamide + Nicotinamide adenine dinucleotide - reduced  (cytosol)
   Genes: g.26179.CDS.1663

22. Phosphoenolpyruvate Carboxykinase (GTP)
   GTP + Oxaloacetate => carbon dioxide + GDP + Phosphoenolpyruvate  (cytosol)
   Genes: g.26179.CDS.645

23. Phosphofructokinase, EC 2.7.1.11, 2.7.1.144, 2.7.1.56
   ATP + D-Tagatose 6-phosphate => ADP + proton + D-Tagatose 1,6-biphosphate  (cytosol)
   Genes: ((g.26179.CDS.2348)) or ((g.26179.CDS.351 or g.26179.CDS.245))

24. Phosphoglycerate Mutase, EC 5.4.2.1, 5.4.2.11, 5.4.2.12
   D-Glycerate 2-phosphate <=> 3-Phospho-D-glycerate  (cytosol)
   Genes: 246198.10.peg.1859 or 246198.10.peg.815

Subsystem: Glycolysis/gluconeogenesis